106588.0 (lanl/friendlyNets): Biotin metabolism
Organism: Pseudoflavonifractor capillosus
6 reactions and 1 gene.
The model file names no subsystems; reactions are grouped by the subsystem or pathway that their identifiers have in BiGG, VMH, KEGG or MetaCyc, so a group may be only a fragment of its pathway.

- BIOT + ATP → PPi + Biotinyl-5-AMP in the cytosol. Biotin:CoA ligase (AMP-forming) (EC 6.2.1.11, 6.3.4.10, 6.3.4.11), encoded by MBM6679648.1.
- Biotinyl-5-AMP + Apo-[carboxylase] ⇌ AMP + H+ + Holo-[carboxylase] in the cytosol. Biotinyl-5'-AMP:apo-[carboxylase] ligase (AMP-forming) (EC 6.3.4.10, 6.3.4.11, 6.3.4.15), encoded by MBM6679648.1.
- O-[S-(6-methoxycarbonylhexanoyl)pantetheine-4'-phosphoryl]-L-serine(1-) residue + H2O → Methanol + 7-Hydroxy-7-oxoheptanoyl-[acyl-carrier protein] in the cytosol. pimelyl-[acyl-carrier protein] methyl ester hydrolase (EC 3.1.1.85), no gene assigned.
- L-Alanine + H+ + 7-Hydroxy-7-oxoheptanoyl-[acyl-carrier protein] → CO2 + 8-Amino-7-oxononanoate + ACP in the cytosol. RXN-11484 (EC 2.3.1.47), no gene assigned.
- 8-Amino-7-oxononanoate + S-Adenosyl-L-methionine → 7-8-Diaminononanoate + S-Adenosyl-4-methylthio-2-oxobutanoate in the cytosol. S-Adenosyl-L-methionine:8-amino-7-oxononanoate aminotransferase (EC 2.6.1.62), no gene assigned.
- ATP + CO2 + 7-8-Diaminononanoate → ADP + Phosphate + 3 H+ + Dethiobiotin in the cytosol. 7,8-Diaminononanoate:carbon-dioxide cyclo-ligase (EC 6.3.3.3), no gene assigned.